One subsystem of AGORA2 Lactobacillus paracasei T71499, a genome-scale metabolic model of Lactobacillus paracasei T71499, version 2.01: 12 reactions and 12 genes.
Reactions are grouped by the subsystem they have in other AGORA2 strains.

reaction | equation | compartment | EC | gene rule | PMID
3-Hydroxykynurenamine Decarboxy-Lyase | 3-hydroxy-L-kynurenine + H+ → 3-Hydroxykynurenamine + CO2 | cytoplasm | 1.1.1.59 | WP_003581415.1 | -
Acetyl Coenzyme A C-Acetyltransferase | 2 Acetyl-CoA ⇌ Acetoacetyl-CoA + CoA | cytoplasm | 2.3.1.9 | WP_003579753.1 or LCAT71499_RS05110 or LCAT71499_RS05110 or WP_003579753.1 | -
anthranilate synthase | chorismate + L-glutamine → anthranilate + L-glutamate + H+ + Pyruvate | cytoplasm | 4.1.3.27 | - | -
anthranilate phosphoribosyltransferase | anthranilate + 5-Phospho-alpha-D-ribose 1-diphosphate → Diphosphate + N-(5-Phospho-D-ribosyl)anthranilate | cytoplasm | 2.4.2.18 | 1051658.3.89_5.peg | -
phosphoribosylanthranilate isomerase | N-(5-Phospho-D-ribosyl)anthranilate ⇌ 1-(2-Carboxyphenylamino)-1-deoxy-D-ribulose 5-phosphate | cytoplasm | 5.3.1.24 | 1051658.3.87_6.peg | -
indole-3-glycerol-phosphate synthase | 1-(2-Carboxyphenylamino)-1-deoxy-D-ribulose 5-phosphate + H+ → C-(3-Indolyl)-glycerol 3-phosphate + CO2 + H2O | cytoplasm | 4.1.1.48 | 1051658.3.88_9.peg | -
tryptophan synthase (indoleglycerol phosphate) | C-(3-Indolyl)-glycerol 3-phosphate + L-serine → Glyceraldehyde 3-phosphate + H2O + L-tryptophan | cytoplasm | 4.2.1.20 | 1051658.3.85_10.peg or 1051658.3.86_11.peg | -
(1S,2R)-1-C-(indol-3-yl)glycerol 3-phosphate | C-(3-Indolyl)-glycerol 3-phosphate ⇌ Glyceraldehyde 3-phosphate + Indole | cytoplasm | 4.2.1.20 | LCAT71499_RS13315 and LCAT71499_RS13320 | -
tryptophan synthase (indole) | Indole + L-serine → H2O + L-tryptophan | cytoplasm | 4.2.1.122, 4.2.1.20 | LCAT71499_RS13315 and LCAT71499_RS13320 | -
5-(2-Formylethyl)-4,6-dihydroxypicolinate: NADP+ Oxidoreductase | 5-(beta-Formylethyl)-4,6-dihydroxypicolinate + H2O + NADP+ ⇌ 5-(beta-Carboxyethyl)-4,6-dihydroxypicolinate + 2 H+ + NADPH | cytoplasm | - | LCAT71499_RS13225 or WP_003577304.1 | -
5-(2-Formylethyl)-4,6-dihydroxypicolinate: NAD+ Oxidoreductase | 5-(beta-Formylethyl)-4,6-dihydroxypicolinate + H2O + NAD+ ⇌ 5-(beta-Carboxyethyl)-4,6-dihydroxypicolinate + 2 H+ + NADH | cytoplasm | - | LCAT71499_RS13225 or WP_003577304.1 | -
3-Hydroxyanthranilate carboxylyase | 3-hydroxyanthranilate ⇌ 2-Aminophenol + CO2 | cytoplasm | - | WP_003581415.1 | -

Genes: WP_003581415.1, WP_003579753.1, LCAT71499_RS05110, 1051658.3.89_5.peg, LCAT71499_RS13225, WP_003577304.1, 1051658.3.88_9.peg, 1051658.3.87_6.peg, 1051658.3.85_10.peg, 1051658.3.86_11.peg, LCAT71499_RS13315, LCAT71499_RS13320

Subsystem: Tryptophan metabolism